Pyrimidine synthesis in Enterococcus faecalis RM4679
Subsystem of AGORA2 Enterococcus faecalis RM4679, a genome-scale metabolic model of Enterococcus faecalis RM4679, version 2.01. It holds 22 reactions and 16 genes.

- 2 ATP + L-glutamine + H2O + Bicarbonate => 2 ADP + Carbamoyl phosphate + L-glutamate + 2 H+ + phosphate in the cytosol. Carbamoyl-Phosphate Synthase (Glutamine-Hydrolysing) (EC 6.3.5.5), encoded by 1158625.3.1798_1.peg or 1158625.3.1799_4.peg.
- L-aspartate + Carbamoyl phosphate => N-Carbamoyl-L-aspartate + H+ + phosphate in the cytosol. aspartate carbamoyltransferase (EC 2.1.3.2), encoded by 1158625.3.1801_5.peg.
- (S)-dihydroorotate + H2O <=> N-Carbamoyl-L-aspartate + H+ in the cytosol. Dihydroorotase (EC 3.5.2.3), encoded by 1158625.3.1800_6.peg.
- ATP + L-glutamine + H2O + UTP => ADP + CTP + L-glutamate + 2 H+ + phosphate in the cytosol. CTP Synthase (Glutamine) (EC 6.3.4.2), encoded by 1158625.3.1231_19.peg.
- (S)-dihydroorotate + Fumarate => Orotate + Succinate in the cytosol. Fumarate dependent DHORD (EC 1.3.98.1), encoded by 1158625.3.2431_8.peg or 1158625.3.377_9.peg.
- Orotate + 5-Phospho-alpha-D-ribose 1-diphosphate => Orotidine 5-phosphate + Diphosphate in the cytosol. Orotidine-5-phosphate pyrophosphate phosphoribosyltransferase (EC 2.4.2.10), encoded by 1158625.3.1794_13.peg.
- H+ + Orotidine 5-phosphate => CO2 + UMP in the cytosol. Orotidine-5-Phosphate Decarboxylase (EC 4.1.1.23), encoded by 1158625.3.1795_14.peg.
- ATP + Uridine => ADP + H+ + UMP in the cytosol. Uridine Kinase (ATP:Uridine) (EC 2.7.1.213, 2.7.1.48), encoded by UCO_RS08485.
- Cytidine + dCTP => CMP + dCDP + H+ in the cytosol. cytidine kinase (dCTP:Cytidine) (EC 2.7.1.48), encoded by UCO_RS08485.
- Cytidine + dUTP => CMP + dUDP + H+ in the cytosol. cytidine kinase (dUTP:Cytidine) (EC 2.7.1.48), encoded by UCO_RS08485.
- Cytidine + dATP => CMP + dADP + H+ in the cytosol. cytidine kinase (dATP:Cytidine) (EC 2.7.1.48), encoded by UCO_RS08485.
- Cytidine + dGTP => CMP + dGDP + H+ in the cytosol. cytidine kinase (dGTP:Cytidine) (EC 2.7.1.48), encoded by UCO_RS08485.
- Cytidine + dTTP => CMP + dTDP + H+ in the cytosol. cytidine kinase (dTTP:Cytidine) (EC 2.7.1.48), encoded by UCO_RS08485.
- GTP + Uridine => GDP + H+ + UMP in the cytosol. uridine kinase (GTP:Uridine) (EC 2.7.1.48), encoded by UCO_RS08485.
- ITP(3-) + Uridine => H+ + IDP(3-) + UMP in the cytosol. uridine kinase (ITP:Uridine) (EC 2.7.1.48), encoded by UCO_RS08485.
- Uridine + UTP => H+ + UDP + UMP in the cytosol. uridine kinase (UTP:Uridine) (EC 2.7.1.48), encoded by UCO_RS08485.
- dCTP + Uridine => dCDP + H+ + UMP in the cytosol. uridine kinase (dCTP:Uridine) (EC 2.7.1.48), encoded by UCO_RS08485.
- dUTP + Uridine => dUDP + H+ + UMP in the cytosol. uridine kinase (dUTP:Uridine) (EC 2.7.1.48), encoded by UCO_RS08485.
- dATP + Uridine => dADP + H+ + UMP in the cytosol. uridine kinase (dATP:Uridine) (EC 2.7.1.48), encoded by UCO_RS08485.
- dGTP + Uridine => dGDP + H+ + UMP in the cytosol. uridine kinase (dGTP:Uridine) (EC 2.7.1.48), encoded by UCO_RS08485.
- dTTP + Uridine => dTDP + H+ + UMP in the cytosol. uridine kinase (dTTP:Uridine) (EC 2.7.1.48), encoded by UCO_RS08485.
- alpha-D-Ribose 5-phosphate + uracil <=> H2O + Pseudouridine 5-phosphate in the cytosol. yUMP synthetase (EC 4.2.1.70), encoded by (UCO_RS10955 and (UCO_RS05290 or UCO_RS18370)) or (UCO_RS07475 and unknown gene and UCO_RS12155 and UCO_RS13010 and unknown genes.

Genes: 1158625.3.1801_5.peg, 1158625.3.1798_1.peg, 1158625.3.1799_4.peg, 1158625.3.1231_19.peg, 1158625.3.2431_8.peg, 1158625.3.377_9.peg, 1158625.3.1800_6.peg, 1158625.3.1795_14.peg, 1158625.3.1794_13.peg, UCO_RS08485, UCO_RS10955, UCO_RS05290, UCO_RS18370, UCO_RS07475, UCO_RS12155, UCO_RS13010